A KEGG organism pathway
Organism: Yersinia enterocolitica FORC_002 (Prokaryotes > Bacteria > Enterobacteria > Yersinia)
Genes are placed on KEGG's reference pathway by orthology. The organism may not use every step.

[Reactions]
2-Hydroxymuconate <=> gamma-Oxalocrotonate (R03966, EC 5.3.2.6). Catalysed by 4-oxalocrotonate tautomerase: FORC2_0114.
Acetaldehyde => Acetyl-CoA. Acetaldehyde + CoA + NAD+ <=> Acetyl-CoA + NADH + H+ (R00228, EC 1.2.1.10). Catalysed by acetaldehyde dehydrogenase / alcohol dehydrogenase: FORC2_1937.
2-Hydroxy-5-methyl-cis,cis-muconate <=> 2-Oxo-5-methyl-cis-muconate (R05389, EC 5.3.2.6). Catalysed by 4-oxalocrotonate tautomerase: FORC2_0114.
Phenol => 4-Hydroxybenzoate. 4-Hydroxybenzoate <=> Phenol + CO2 (R01238, EC 4.1.1.61). Catalysed by flavin prenyltransferase: FORC2_1366.
1-Hydroxymethylnaphthalene => 1-Naphthaldehyde. 1-Hydroxymethylnaphthalene + NAD+ <=> 1-Naphthaldehyde + NADH + H+ (R06917, EC 1.1.1.1). Catalysed by S-(hydroxymethyl)glutathione dehydrogenase / alcohol dehydrogenase: FORC2_2801; acetaldehyde dehydrogenase / alcohol dehydrogenase: FORC2_1937.
(2-Naphthyl)methanol => 2-Naphthaldehyde. (2-Naphthyl)methanol + NAD+ <=> 2-Naphthaldehyde + NADH + H+ (R06927, EC 1.1.1.1). Catalysed by S-(hydroxymethyl)glutathione dehydrogenase / alcohol dehydrogenase: FORC2_2801; acetaldehyde dehydrogenase / alcohol dehydrogenase: FORC2_1937.

Name of this pathway: Degradation of aromatic compounds - Yersinia enterocolitica FORC_002
KEGG pathway yef01220
Class: Pathway map
